Alternate Carbon Metabolism in Dyella jiangningensis
Subsystem of KBase model GCF_000632805.1, a genome-scale metabolic model of Dyella jiangningensis. It holds 6 reactions and 6 genes.
The model file names no subsystems; reactions are grouped by the subsystem or pathway that their identifiers have in BiGG, VMH, KEGG or MetaCyc, so a group may be only a fragment of its pathway.

- H2O + LACT <=> D-Glucose + Galactose in the cytosol. Lactose galactohydrolase (EC 3.2.1.108, 3.2.1.23), encoded by CH75_RS18865 and CH75_RS09650 and CH75_RS08385.
- Maltose + Maltohexaose <=> D-Glucose + Maltoheptaose in the cytosol. Amylomaltase (maltohexaose) (EC 2.4.1.25), encoded by CH75_RS07980.
- Acetyl-CoA + Maltose => CoA + Acetyl-maltose in the cytosol. Acetyl-CoA:maltose O-acetyltransferase (EC 2.3.1.79), encoded by CH75_RS09960.
- Glycolate + Ubiquinone-8 <=> Glyoxalate + Ubiquinol-8 in the cytosol. Glycolate oxidase, encoded by CH75_RS22350.
- Glycolate + Menaquinone 8 => Glyoxalate + Menaquinol 8 in the cytosol. Glycolate oxidase, encoded by CH75_RS22350.
- Glycolate + 2-Demethylmenaquinone 8 => Glyoxalate + 2-Demethylmenaquinol 8 in the cytosol. Glycolate oxidase, encoded by CH75_RS22350.